cardiolipin biosynthesis II in an organism or community that the file does not name
Subsystem of MAG1 (Sahak212/metabolic_models), a genome-scale metabolic model of an organism or community that the file does not name. It holds 33 reactions and 2 genes.

1. CDPdiacylglycerol:sn-glycerol-3-phosphate 3-phosphatidyltransferase (rxn06045_c0), EC 2.7.8.5
   Glycerol-3-phosphate + CDP-diacylglycerol ⇌ CMP + Phosphatidylglycerophosphate  (cytosol)
   Genes: gnl_Prokka_MAG1_2_1322918_1322319

2. Phosphatidylglycerophosphate phosphohydrolase (rxn06080_c0), EC 3.1.3.27
   H2O + Phosphatidylglycerophosphate → H+ + Phosphate + Phosphatidylglycerol  (cytosol)
   Genes: gnl_Prokka_MAG1_2_1704472_1704903

3. Phosphatidylglycerol phosphate phosphatase (Ecoli) (rxn10107_c0), EC 3.1.3.27
   H2O + Phosphatidylglycerophosphate → H+ + Phosphate + Phospatidylglycerol (Ecoli)  (cytosol)
   Genes: gnl_Prokka_MAG1_2_1704472_1704903

4. Phosphatidylglycerol synthase (n-C12:0) (rxn09108_c0), EC 2.7.8.5
   Glycerol-3-phosphate + CDP-1,2-didodecanoylglycerol → CMP + Phosphatidylglycerophosphate didodecanoyl  (cytosol)
   Genes: gnl_Prokka_MAG1_2_1322918_1322319

5. phosphatidylglycerol phosphate phosphatase (n-C14:0) (rxn09101_c0), EC 3.1.3.27
   H2O + Phosphatidylglycerophosphate didodecanoyl → H+ + Phosphate + Phosphatidylglycerol didodecanoyl  (cytosol)
   Genes: gnl_Prokka_MAG1_2_1704472_1704903

6. Phosphatidylglycerol synthase (n-C14:0) (rxn09109_c0), EC 2.7.8.5
   Glycerol-3-phosphate + CDP-1,2-ditetradecanoylglycerol → CMP + Phosphatidylglycerophosphate ditetradecanoyl  (cytosol)
   Genes: gnl_Prokka_MAG1_2_1322918_1322319

7. phosphatidylglycerol phosphate phosphatase (n-C14:0) (rxn09102_c0), EC 3.1.3.27
   H2O + Phosphatidylglycerophosphate ditetradecanoyl → H+ + Phosphate + Phosphatidylglycerol ditetradecanoyl  (cytosol)
   Genes: gnl_Prokka_MAG1_2_1704472_1704903

8. Phosphatidylglycerol synthase (n-C14:1) (rxn09110_c0), EC 2.7.8.5
   Glycerol-3-phosphate + CDP-1,2-ditetradec-7-enoylglycerol → CMP + Phosphatidylglycerophosphate ditetradec-7-enoyl  (cytosol)
   Genes: gnl_Prokka_MAG1_2_1322918_1322319

9. phosphatidylglycerol phosphate phosphatase (n-C14:1) (rxn09103_c0), EC 3.1.3.27
   H2O + Phosphatidylglycerophosphate ditetradec-7-enoyl → H+ + Phosphate + Phosphatidylglycerol ditetradec-7-enoyl  (cytosol)
   Genes: gnl_Prokka_MAG1_2_1704472_1704903

10. Phosphatidylglycerol synthase (n-C16:0) (rxn09111_c0), EC 2.7.8.5
   Glycerol-3-phosphate + CDP-1,2-dihexadecanoylglycerol → CMP + Phosphatidylglycerophosphate dihexadecanoyl  (cytosol)
   Genes: gnl_Prokka_MAG1_2_1322918_1322319

11. phosphatidylglycerol phosphate phosphatase (n-C16:0) (rxn09104_c0), EC 3.1.3.27
   H2O + Phosphatidylglycerophosphate dihexadecanoyl → H+ + Phosphate + Phosphatidylglycerol dihexadecanoyl  (cytosol)
   Genes: gnl_Prokka_MAG1_2_1704472_1704903

12. Phosphatidylglycerol synthase (n-C16:1) (rxn09112_c0), EC 2.7.8.5
   Glycerol-3-phosphate + CDP-1,2-dihexadec-9-enoylglycerol → CMP + Phosphatidylglycerophosphate dihexadec-9-enoyl  (cytosol)
   Genes: gnl_Prokka_MAG1_2_1322918_1322319

13. phosphatidylglycerol phosphate phosphatase (n-C16:1) (rxn09105_c0), EC 3.1.3.27
   H2O + Phosphatidylglycerophosphate dihexadec-9-enoyl → H+ + Phosphate + Phosphatidylglycerol dihexadec-9-enoyl  (cytosol)
   Genes: gnl_Prokka_MAG1_2_1704472_1704903

14. Phosphatidylglycerol synthase (n-C18:0) (rxn09113_c0), EC 2.7.8.5
   Glycerol-3-phosphate + CDP-1,2-dioctadecanoylglycerol → CMP + Phosphatidylglycerophosphate dioctadecanoyl  (cytosol)
   Genes: gnl_Prokka_MAG1_2_1322918_1322319

15. phosphatidylglycerol phosphate phosphatase (n-C18:0) (rxn09106_c0), EC 3.1.3.27
   H2O + Phosphatidylglycerophosphate dioctadecanoyl → H+ + Phosphate + Phosphatidylglycerol dioctadecanoyl  (cytosol)
   Genes: gnl_Prokka_MAG1_2_1704472_1704903

16. Phosphatidylglycerol synthase (n-C18:1) (rxn09114_c0), EC 2.7.8.5
   Glycerol-3-phosphate + CDP-1,2-dioctadec-11-enoylglycerol → CMP + Phosphatidylglycerophosphate dioctadec-11-enoyl  (cytosol)
   Genes: gnl_Prokka_MAG1_2_1322918_1322319

17. phosphatidylglycerol phosphate phosphatase (n-C18:1) (rxn09107_c0), EC 3.1.3.27
   H2O + Phosphatidylglycerophosphate dioctadec-11-enoyl → H+ + Phosphate + Phosphatidylglycerol dioctadec-11-enoyl  (cytosol)
   Genes: gnl_Prokka_MAG1_2_1704472_1704903

18. isoheptadecanoyl-CDPdiacylglycerol:sn-glycerol-3-phosphate 3-phosphatidyltransferase (rxn10259_c0), EC 2.7.8.5
   Glycerol-3-phosphate + CDP-1,2-diisoheptadecanoylglycerol ⇌ CMP + Diisoheptadecanoylphosphatidylglycerophosphate  (cytosol)
   Genes: gnl_Prokka_MAG1_2_1322918_1322319

19. isoheptadecanoyl-Phosphatidylglycerophosphate phosphohydrolase (rxn10265_c0), EC 3.1.3.27
   H2O + Diisoheptadecanoylphosphatidylglycerophosphate → H+ + Phosphate + Diisoheptadecanoylphosphatidylglycerol  (cytosol)
   Genes: gnl_Prokka_MAG1_2_1704472_1704903

20. anteisoheptadecanoyl-CDPdiacylglycerol:sn-glycerol-3-phosphate 3-phosphatidyltransferase (rxn10260_c0), EC 2.7.8.5
   Glycerol-3-phosphate + CDP-1,2-dianteisoheptadecanoylglycerol ⇌ CMP + Dianteisoheptadecanoylphosphatidylglycerophosphate  (cytosol)
   Genes: gnl_Prokka_MAG1_2_1322918_1322319

21. anteisoheptadecanoyl-Phosphatidylglycerophosphate phosphohydrolase (rxn10266_c0), EC 3.1.3.27
   H2O + Dianteisoheptadecanoylphosphatidylglycerophosphate → H+ + Phosphate + Dianteisoheptadecanoylphosphatidylglycerol  (cytosol)
   Genes: gnl_Prokka_MAG1_2_1704472_1704903

22. isotetradecanoyl-CDPdiacylglycerol:sn-glycerol-3-phosphate 3-phosphatidyltransferase (rxn10261_c0), EC 2.7.8.5
   Glycerol-3-phosphate + CDP-1,2-diisotetradecanoylglycerol ⇌ CMP + Diisotetradecanoylphosphatidylglycerophosphate  (cytosol)
   Genes: gnl_Prokka_MAG1_2_1322918_1322319

23. isotetradecanoyl-Phosphatidylglycerophosphate phosphohydrolase (rxn10267_c0), EC 3.1.3.27
   H2O + Diisotetradecanoylphosphatidylglycerophosphate → H+ + Phosphate + Diisotetradecanoylphosphatidylglycerol  (cytosol)
   Genes: gnl_Prokka_MAG1_2_1704472_1704903

24. isopentadecanoyl-CDPdiacylglycerol:sn-glycerol-3-phosphate 3-phosphatidyltransferase (rxn10262_c0), EC 2.7.8.5
   Glycerol-3-phosphate + CDP-1,2-diisopentadecanoylglycerol ⇌ CMP + Diisopentadecanoylphosphatidylglycerophosphate  (cytosol)
   Genes: gnl_Prokka_MAG1_2_1322918_1322319

25. isopentadecanoyl-Phosphatidylglycerophosphate phosphohydrolase (rxn10268_c0), EC 3.1.3.27
   H2O + Diisopentadecanoylphosphatidylglycerophosphate → H+ + Phosphate + Diisopentadecanoylphosphatidylglycerol  (cytosol)
   Genes: gnl_Prokka_MAG1_2_1704472_1704903

26. anteisopentadecanoyl-CDPdiacylglycerol:sn-glycerol-3-phosphate 3-phosphatidyltransferase (rxn10263_c0), EC 2.7.8.5
   Glycerol-3-phosphate + CDP-1,2-dianteisopentadecanoylglycerol ⇌ CMP + Dianteisopentadecanoylphosphatidylglycerophosphate  (cytosol)
   Genes: gnl_Prokka_MAG1_2_1322918_1322319

27. anteisopentadecanoyl-Phosphatidylglycerophosphate phosphohydrolase (rxn10269_c0), EC 3.1.3.27
   H2O + Dianteisopentadecanoylphosphatidylglycerophosphate → H+ + Phosphate + Dianteisopentadecanoylphosphatidylglycerol  (cytosol)
   Genes: gnl_Prokka_MAG1_2_1704472_1704903

28. isohexadecanoyl-CDPdiacylglycerol:sn-glycerol-3-phosphate 3-phosphatidyltransferase (rxn10264_c0), EC 2.7.8.5
   Glycerol-3-phosphate + CDP-1,2-diisohexadecanoylglycerol ⇌ CMP + Diisohexadecanoylphosphatidylglycerophosphate  (cytosol)
   Genes: gnl_Prokka_MAG1_2_1322918_1322319

29. isohexadecanoyl-Phosphatidylglycerophosphate phosphohydrolase (rxn10270_c0), EC 3.1.3.27
   H2O + Diisohexadecanoylphosphatidylglycerophosphate → H+ + Phosphate + Diisohexadecanoylphosphatidylglycerol  (cytosol)
   Genes: gnl_Prokka_MAG1_2_1704472_1704903

30. PGP phosphatase (rxn20527_c0), EC 3.1.3.27
   H2O + phosphatidylglycerolphosphate (1-oleoyl, 2-palmitoyl) → Phosphate + (2S)-2,3-dihydroxypropyl (2R)-2-(hexadecanoyloxy)-3-[(9Z)-octadec-9-enoyloxy]propyl phosphate  (cytosol)
   Genes: gnl_Prokka_MAG1_2_1704472_1704903

31. phosphatidylglycerol phosphatase (rxn36936_c0), EC 3.1.3.27
   H2O + phosphatidylglycerolphosphate (1,2-di-stearoyl) → Phosphate + phosphatidylglycerol (dioctadecanoyl, n-C18:0)  (cytosol)
   Genes: gnl_Prokka_MAG1_2_1704472_1704903

32. phosphatidylglycerol phosphatase (rxn36937_c0), EC 3.1.3.27
   H2O + 1,2-dipalmitoyl-phosphatidylglycerol-phosphate → Phosphate + (2R)-2,3-bis(hexadecanoyloxy)propyl (2S)-2,3-dihydroxypropyl phosphate  (cytosol)
   Genes: gnl_Prokka_MAG1_2_1704472_1704903

33. phosphatidylglycerol phosphatase (rxn36938_c0), EC 3.1.3.27
   H2O + Phosphatidylglycerophosphate (dihexadec-9-enoyl, n-C16:1) → Phosphate + phosphatidylglycerol (dihexadec-9-enoyl, n-C16:1)  (cytosol)
   Genes: gnl_Prokka_MAG1_2_1704472_1704903